Selenoamino acid metabolism in Salmonella enterica subsp enterica serovar Newport str CVM N18486
Subsystem of AGORA2 Salmonella enterica subsp enterica serovar Newport str CVM N18486, a genome-scale metabolic model of Salmonella enterica subsp enterica serovar Newport str CVM N18486, version 2.01. It holds 3 reactions and 5 genes.

1. Se-Adenosylselenohomocysteine Hydrolase (SEAHCYSHYD), EC 3.3.1.1
   H2O + Se-Adenosylselenohomocysteine → Adenosine + Selenohomocysteine  (cytosol)
   Genes: WP_001007166.1
   MetaNetX MNXR4794

2. Selenophosphate Synthase (SELNPS), EC 2.7.9.3
   ATP + H2O + Selenide → AMP + phosphate + Selenophosphate  (cytosol)
   Genes: SEEN486_RS15825 or (WP_000205251.1 or WP_000434523.1)
   MetaNetX MNXR84186

3. selenocysteine synthase (SELCYSS), EC 2.9.1.1
   Selenophosphate + L-Seryl-tRNA(Sec) → H+ + phosphate + L-Selenocysteinyl-tRNA(Sec)  (cytosol)
   Genes: WP_000933978.1